Metabolic pathways - Burkholderia savannae (part 10 of 10)
KEGG pathway bsav01100
Organism: Burkholderia savannae (Prokaryotes > Bacteria > Betaproteobacteria > Burkholderia)
Derived from the reference map by orthology, which does not show that the pathway is active here.

## Further reactions
  Deoxyuridine <=> dUMP. dUMP + H2O <=> Deoxyuridine + Orthophosphate (R02102, EC 3.1.3.5). Catalysed by 5'/3'-nucleotidase: WS86_08685.
  Deoxyuridine <=> Uracil. Deoxyuridine + Orthophosphate <=> Uracil + 2-Deoxy-D-ribose 1-phosphate (R02484, EC 2.4.2.4). Catalysed by thymidine phosphorylase: WS86_28995.
  (R)-Lactaldehyde <=> Methylglyoxal. (R)-Lactaldehyde + NAD+ <=> Methylglyoxal + NADH + H+ (R02527, EC 1.1.1.79). Catalysed by glyoxylate/hydroxypyruvate reductase: WS86_17395, WS86_31015.
  (R)-S-Lactoylglutathione <=> Methylglyoxal. (R)-S-Lactoylglutathione <=> Glutathione + Methylglyoxal (R02530, EC 4.4.1.5). Catalysed by lactoylglutathione lyase: WS86_15675.
  beta-D-Fructose 6-phosphate <=> alpha-D-Glucose 6-phosphate. alpha-D-Glucose 6-phosphate <=> beta-D-Fructose 6-phosphate (R02740, EC 5.3.1.9). Catalysed by glucose-6-phosphate isomerase: WS86_08215.
  2-Deoxy-D-ribose 5-phosphate <=> D-Glyceraldehyde 3-phosphate. 2-Deoxy-D-ribose 5-phosphate <=> D-Glyceraldehyde 3-phosphate + Acetaldehyde (R01066, EC 4.1.2.4). Catalysed by deoxyribose-phosphate aldolase: WS86_29010.
  2-Deoxy-D-ribose 5-phosphate <=> Deoxyribose. 2-Deoxy-D-ribose 5-phosphate + ADP <=> Deoxyribose + ATP (R02750, EC 2.7.1.15, 2.7.1.229). Catalysed by ribokinase: WS86_10040, WS86_23005, WS86_29490.
  3-Oxoacyl-[acyl-carrier protein] <=> (3R)-3-Hydroxyacyl-[acyl-carrier protein]. (3R)-3-Hydroxyacyl-[acyl-carrier protein] + NADP+ <=> 3-Oxoacyl-[acyl-carrier protein] + NADPH + H+ (R02767, EC 1.1.1.100). Catalysed by 3-oxoacyl-[acyl-carrier protein] reductase: fabG, WS86_12990, WS86_23075.
  (3R)-3-Hydroxyacyl-[acyl-carrier protein] <=> trans-2,3-Dehydroacyl-[acyl-carrier protein]. (3R)-3-Hydroxyacyl-[acyl-carrier protein] <=> trans-2,3-Dehydroacyl-[acyl-carrier protein] + H2O (R10208, EC 4.2.1.59). Catalysed by 3-hydroxyacyl-[acyl-carrier-protein] dehydratase: fabZ.
  UDP-N-acetylmuramoyl-L-alanine <=> UDP-N-acetylmuramoyl-L-alanyl-D-glutamate. ATP + UDP-N-acetylmuramoyl-L-alanine + D-Glutamate <=> ADP + Orthophosphate + UDP-N-acetylmuramoyl-L-alanyl-D-glutamate (R02783, EC 6.3.2.9). Catalysed by UDP-N-acetylmuramoylalanine--D-glutamate ligase: WS86_03085.
  UDP-N-acetylmuramoyl-L-alanyl-gamma-D-glutamyl-L-lysine <=> UDPMurNAc(oyl-L-Ala-D-gamma-Glu-L-Lys-D-Ala-D-Ala). ATP + UDP-N-acetylmuramoyl-L-alanyl-gamma-D-glutamyl-L-lysine + D-Alanyl-D-alanine <=> ADP + Orthophosphate + UDPMurNAc(oyl-L-Ala-D-gamma-Glu-L-Lys-D-Ala-D-Ala) (R04573, EC 6.3.2.10). Catalysed by UDP-N-acetylmuramoyl-tripeptide--D-alanyl-D-alanine ligase: WS86_03075.
  UDPMurNAc(oyl-L-Ala-D-gamma-Glu-L-Lys-D-Ala-D-Ala) <=> MurAc(oyl-L-Ala-D-gamma-Glu-L-Lys-D-Ala-D-Ala)-diphospho-undecaprenol. UDPMurNAc(oyl-L-Ala-D-gamma-Glu-L-Lys-D-Ala-D-Ala) + di-trans,poly-cis-Undecaprenyl phosphate <=> UMP + MurAc(oyl-L-Ala-D-gamma-Glu-L-Lys-D-Ala-D-Ala)-diphospho-undecaprenol (R05629, EC 2.7.8.13). Catalysed by phospho-N-acetylmuramoyl-pentapeptide-transferase: WS86_03080.
  MurAc(oyl-L-Ala-D-gamma-Glu-L-Lys-D-Ala-D-Ala)-diphospho-undecaprenol <=> Undecaprenyl-diphospho-N-acetylmuramoyl-(N-acetylglucosamine)-L-alanyl-gamma-D-glutamyl-L-lysyl-D-alanyl-D-alanine. MurAc(oyl-L-Ala-D-gamma-Glu-L-Lys-D-Ala-D-Ala)-diphospho-undecaprenol + UDP-N-acetyl-alpha-D-glucosamine <=> Undecaprenyl-diphospho-N-acetylmuramoyl-(N-acetylglucosamine)-L-alanyl-gamma-D-glutamyl-L-lysyl-D-alanyl-D-alanine + UDP (R05662, EC 2.4.1.227). Catalysed by UDP-N-acetylglucosamine--N-acetylmuramyl-(pentapeptide) pyrophosphoryl-undecaprenol N-acetylglucosamine transferase: WS86_03095.
  XTP <=> Xanthosine 5'-phosphate. XTP + H2O <=> Xanthosine 5'-phosphate + Diphosphate (R02720, EC 3.6.1.66). Catalysed by XTP/dITP diphosphohydrolase: WS86_05475.
  D-Sorbitol <=> L-Sorbose. D-Sorbitol + FAD <=> FADH2 + L-Sorbose (R02925, EC 1.1.99.21). Catalysed by D-sorbitol/glycerol dehydrogenase (acceptor) large subunit: WS86_14845.
  Pantetheine <=> Pantetheine 4'-phosphate. ATP + Pantetheine <=> ADP + Pantetheine 4'-phosphate (R02971, EC 2.7.1.33). Catalysed by type III pantothenate kinase: WS86_16905.
  UDP-N-acetylmuramoyl-L-alanine <=> UDP-N-acetylmuramate. ATP + UDP-N-acetylmuramate + L-Alanine <=> ADP + Orthophosphate + UDP-N-acetylmuramoyl-L-alanine (R03193, EC 6.3.2.8). Catalysed by UDP-N-acetylmuramate--alanine ligase: murC (WS86_03100).
  4-Trimethylammoniobutanal <=> 4-Trimethylammoniobutanoate. 4-Trimethylammoniobutanal + NAD+ + H2O <=> 4-Trimethylammoniobutanoate + NADH + H+ (R03283, EC 1.2.1.3). Catalysed by aldehyde dehydrogenase (NAD+): WS86_09030, WS86_13915, WS86_19365.
  4-Trimethylammoniobutanoate <=> Carnitine. 4-Trimethylammoniobutanoate + 2-Oxoglutarate + Oxygen <=> Carnitine + Succinate + CO2 (R02397, EC 1.14.11.1). Catalysed by gamma-butyrobetaine dioxygenase: WS86_24095.
  2-Carboxy-2,5-dihydro-5-oxofuran-2-acetate <=> 3-Carboxy-cis,cis-muconate (R03307, EC 5.5.1.2). Catalysed by 3-carboxy-cis,cis-muconate cycloisomerase: WS86_30680.
  3-Carboxy-cis,cis-muconate <=> 3,4-Dihydroxybenzoate. 3,4-Dihydroxybenzoate + Oxygen <=> 3-Carboxy-cis,cis-muconate (R01631, EC 1.13.11.3). Catalysed by protocatechuate 3,4-dioxygenase, alpha subunit: WS86_25680; protocatechuate 3,4-dioxygenase, beta subunit: WS86_25675.
  2-Carboxy-2,5-dihydro-5-oxofuran-2-acetate <=> 2-Oxo-2,3-dihydrofuran-5-acetate. 2-Carboxy-2,5-dihydro-5-oxofuran-2-acetate <=> 2-Oxo-2,3-dihydrofuran-5-acetate + CO2 (R03470, EC 4.1.1.44). Catalysed by 4-carboxymuconolactone decarboxylase: WS86_08620, WS86_18685, WS86_23430, WS86_30670.
  2',3'-Cyclic AMP <=> 3'-AMP. 2',3'-Cyclic AMP + H2O <=> 3'-AMP (R03537, EC 3.1.4.16). Catalysed by 2',3'-cyclic-nucleotide 2'-phosphodiesterase / 3'-nucleotidase: WS86_16870.
  3'-AMP <=> Adenosine. 3'-AMP + H2O <=> Adenosine + Orthophosphate (R01562, EC 3.1.3.6). Catalysed by 2',3'-cyclic-nucleotide 2'-phosphodiesterase / 3'-nucleotidase: WS86_16870; 5'/3'-nucleotidase: WS86_08685.
  2',3'-Cyclic UMP <=> 3'-UMP. 2',3'-Cyclic UMP + H2O <=> 3'-UMP (R03538, EC 3.1.4.16). Catalysed by 2',3'-cyclic-nucleotide 2'-phosphodiesterase / 3'-nucleotidase: WS86_16870.
  3'-UMP <=> Uridine. 3'-UMP + H2O <=> Uridine + Orthophosphate (R01877, EC 3.1.3.6). Catalysed by 2',3'-cyclic-nucleotide 2'-phosphodiesterase / 3'-nucleotidase: WS86_16870; 5'/3'-nucleotidase: WS86_08685.
  Cyanate <=> Carbamate. Cyanate + H+ + HCO3- <=> CO2 + Carbamate (R03546, EC 4.2.1.104). Catalysed by cyanate lyase: WS86_03490.
  Carbamate <=> Carbamoyl phosphate. ATP + Carbamate <=> ADP + Carbamoyl phosphate (R01395, EC 2.7.2.2, 6.3.5.5). Catalysed by carbamate kinase: WS86_09585; carbamoyl-phosphate synthase large subunit: carB; carbamoyl-phosphate synthase small subunit: WS86_11935.
  D-Allose 6-phosphate <=> D-Allulose 6-phosphate (R09030, EC 5.3.1.6). Catalysed by ribose 5-phosphate isomerase B: WS86_20070.
  L-Selenocysteine <=> L-Alanine + Hydrogen selenide. L-Selenocysteine + Reduced acceptor <=> Hydrogen selenide + L-Alanine + Acceptor (R03599, EC 4.4.1.16). Catalysed by cysteine desulfurase / selenocysteine lyase: WS86_06640, WS86_25955.
  Hydrogen selenide <=> Selenophosphoric acid. ATP + Hydrogen selenide + H2O <=> AMP + Selenophosphoric acid + Orthophosphate (R03595, EC 2.7.9.3). Catalysed by selenide, water dikinase: WS86_20210.
  Selenophosphoric acid <=> L-Selenocysteinyl-tRNA(Sec). L-Seryl-tRNA(Sec) + Selenophosphoric acid <=> L-Selenocysteinyl-tRNA(Sec) + Orthophosphate (R08219, EC 2.9.1.1). Catalysed by L-seryl-tRNA(Ser) seleniumtransferase: WS86_27110.
  Glutaminyl-tRNA <=> L-Glutamine. ATP + L-Glutamine + tRNA(Gln) <=> AMP + Diphosphate + Glutaminyl-tRNA (R03652, EC 6.1.1.18). Catalysed by glutaminyl-tRNA synthetase: WS86_11035.
  5,6-Dihydroxyindole <=> Indole-5,6-quinone. 2 5,6-Dihydroxyindole + Oxygen <=> 2 Indole-5,6-quinone + 2 H2O (R04884, EC 1.14.18.1). Catalysed by tyrosinase: WS86_25910, WS86_27555.
  Phylloquinone <=> Phylloquinol. Phylloquinone + NADH + H+ <=> Phylloquinol + NAD+ (R03816, EC 1.6.5.2). Catalysed by NAD(P)H dehydrogenase (quinone): WS86_01870, WS86_10805.
  Glutaminyl-tRNA <=> L-Glutamyl-tRNA(Gln). Glutaminyl-tRNA + L-Glutamate + Orthophosphate + ADP <=> L-Glutamyl-tRNA(Gln) + L-Glutamine + ATP + H2O (R03905, EC 6.3.5.7). Catalysed by aspartyl-tRNA(Asn)/glutamyl-tRNA(Gln) amidotransferase subunit A: WS86_05650, WS86_18315; aspartyl-tRNA(Asn)/glutamyl-tRNA(Gln) amidotransferase subunit B: gatB (WS86_18310); aspartyl-tRNA(Asn)/glutamyl-tRNA(Gln) amidotransferase subunit C: WS86_18320.
  2',3'-Cyclic CMP <=> 3'-CMP. 2',3'-Cyclic CMP + H2O <=> 3'-CMP (R03929, EC 3.1.4.16). Catalysed by 2',3'-cyclic-nucleotide 2'-phosphodiesterase / 3'-nucleotidase: WS86_16870.
  3'-CMP <=> Cytidine. 3'-CMP + H2O <=> Cytidine + Orthophosphate (R02370, EC 3.1.3.6). Catalysed by 2',3'-cyclic-nucleotide 2'-phosphodiesterase / 3'-nucleotidase: WS86_16870; 5'/3'-nucleotidase: WS86_08685.
  3-Hydroxyisovaleryl-CoA <=> 3-Methylcrotonyl-CoA. 3-Hydroxyisovaleryl-CoA <=> 3-Methylcrotonyl-CoA + H2O (R04137, EC 4.2.1.17). Catalysed by enoyl-CoA hydratase: WS86_03000; 3-hydroxyacyl-CoA dehydrogenase / enoyl-CoA hydratase / 3-hydroxybutyryl-CoA epimerase: WS86_00470.
  2-Aminoethylphosphonate <=> Phosphonoacetaldehyde. 2-Aminoethylphosphonate + Pyruvate <=> Phosphonoacetaldehyde + L-Alanine (R04152, EC 2.6.1.37). Catalysed by 2-aminoethylphosphonate-pyruvate transaminase: WS86_03970, WS86_20555, WS86_21230.
  Globoside <=> alpha-D-Galactosyl-(1->4)-beta-D-galactosyl-(1->4)-beta-D-glucosyl-(1<->1)-ceramide. alpha-D-Galactosyl-(1->4)-beta-D-galactosyl-(1->4)-beta-D-glucosyl-(1<->1)-ceramide + N-Acetyl-D-galactosamine <=> Globoside + H2O (R04184, EC 3.2.1.52). Catalysed by hexosaminidase: WS86_16365.
  (2S,3S)-3-Hydroxy-2-methylbutanoyl-CoA <=> 2-Methylacetoacetyl-CoA. (2S,3S)-3-Hydroxy-2-methylbutanoyl-CoA + NAD+ <=> 2-Methylacetoacetyl-CoA + NADH + H+ (R04203, EC 1.1.1.35). Catalysed by 3-hydroxyacyl-CoA dehydrogenase / enoyl-CoA hydratase / 3-hydroxybutyryl-CoA epimerase: WS86_00470.
  (2S,3S)-3-Hydroxy-2-methylbutanoyl-CoA <=> 2-Methylbut-2-enoyl-CoA. (2S,3S)-3-Hydroxy-2-methylbutanoyl-CoA <=> 2-Methylbut-2-enoyl-CoA + H2O (R04204, EC 4.2.1.17). Catalysed by enoyl-CoA hydratase: WS86_03000; 3-hydroxyacyl-CoA dehydrogenase / enoyl-CoA hydratase / 3-hydroxybutyryl-CoA epimerase: WS86_00470.
  2-Methylbut-2-enoyl-CoA <=> (S)-2-Methylbutanoyl-CoA. (S)-2-Methylbutanoyl-CoA + Acceptor <=> 2-Methylbut-2-enoyl-CoA + Reduced acceptor (R03172, EC 1.3.8.7). Catalysed by acyl-CoA dehydrogenase: WS86_12645, WS86_15920, WS86_16450, WS86_24645, WS86_28410, WS86_29355.
  O-1-Alk-1-enyl-2-acyl-sn-glycero-3-phosphoethanolamine <=> 1-Alkenyl-2-acylglycerol. O-1-Alk-1-enyl-2-acyl-sn-glycero-3-phosphoethanolamine + H2O <=> 1-Alkenyl-2-acylglycerol + Ethanolamine phosphate (R07381, EC 3.1.4.3). Catalysed by phospholipase C: WS86_06475, WS86_17375, WS86_22560, WS86_25740.
  N-Acetyl-D-galactosaminyl-(N-acetylneuraminyl)-D-galactosyl-D-glucosylceramide <=> GM3. N-Acetyl-D-galactosaminyl-(N-acetylneuraminyl)-D-galactosyl-D-glucosylceramide + H2O <=> GM3 + N-Acetyl-D-galactosamine (R04586, EC 3.2.1.52). Catalysed by hexosaminidase: WS86_16365.
  3-(3-Hydroxyphenyl)propanoic acid <=> 3-(2,3-Dihydroxyphenyl)propanoate. 3-(3-Hydroxyphenyl)propanoic acid + Oxygen + NADH + H+ <=> 3-(2,3-Dihydroxyphenyl)propanoate + H2O + NAD+ (R06786, EC 1.14.13.127). Catalysed by 3-(3-hydroxy-phenyl)propionate hydroxylase: WS86_04545, WS86_15345.
  Phenylpropanoate <=> cis-3-(Carboxy-ethyl)-3,5-cyclo-hexadiene-1,2-diol. Phenylpropanoate + Oxygen + NADH + H+ <=> cis-3-(Carboxy-ethyl)-3,5-cyclo-hexadiene-1,2-diol + NAD+ (R06782, EC 1.14.12.19). Catalysed by 3-phenylpropionate/trans-cinnamate dioxygenase ferredoxin reductase component: WS86_23285; 3-phenylpropionate/trans-cinnamate dioxygenase ferredoxin component: WS86_23225.
  5-Hydroxyindoleacetaldehyde <=> 5-Hydroxyindoleacetate. 5-Hydroxyindoleacetaldehyde + NAD+ + H2O <=> 5-Hydroxyindoleacetate + H+ + NADH (R04903, EC 1.2.1.3). Catalysed by aldehyde dehydrogenase (NAD+): WS86_09030, WS86_13915, WS86_19365.
  L-Selenocystathionine <=> Selenohomocysteine. L-Selenocystathionine + H2O <=> Selenohomocysteine + Ammonia + Pyruvate (R04941, EC 4.4.1.13). Catalysed by cysteine-S-conjugate beta-lyase: WS86_05185, WS86_08905.
  Selenohomocysteine <=> L-Selenomethionine. Selenohomocysteine + 5-Methyltetrahydropteroyltri-L-glutamate <=> L-Selenomethionine + Tetrahydropteroyltri-L-glutamate (R09365, EC 2.1.1.13, 2.1.1.14). Catalysed by 5-methyltetrahydrofolate--homocysteine methyltransferase: WS86_16960, WS86_16965; 5-methyltetrahydropteroyltriglutamate--homocysteine methyltransferase: WS86_05600.
  L-Selenomethionine <=> Methaneselenol. L-Selenomethionine + H2O <=> Methaneselenol + Ammonia + 2-Oxobutanoate (R04770, EC 4.4.1.11). Catalysed by methionine-gamma-lyase: WS86_23320.
  L-Selenomethionine <=> Selenomethionyl-tRNA(Met). ATP + L-Selenomethionine + tRNA(Met) <=> AMP + Diphosphate + Selenomethionyl-tRNA(Met) (R04773, EC 6.1.1.10). Catalysed by methionyl-tRNA synthetase: WS86_14025.
  GA2 <=> Lactosylceramide. GA2 + H2O <=> Lactosylceramide + N-Acetyl-D-galactosamine (R03492, EC 3.2.1.52). Catalysed by hexosaminidase: WS86_16365.
  2',3'-Cyclic GMP <=> Guanosine 3'-phosphate. 2',3'-Cyclic GMP + H2O <=> Guanosine 3'-phosphate (R05135, EC 3.1.4.16). Catalysed by 2',3'-cyclic-nucleotide 2'-phosphodiesterase / 3'-nucleotidase: WS86_16870.
  Guanosine 3'-phosphate <=> Guanosine. Guanosine 3'-phosphate + H2O <=> Guanosine + Orthophosphate (R02148, EC 3.1.3.6). Catalysed by 2',3'-cyclic-nucleotide 2'-phosphodiesterase / 3'-nucleotidase: WS86_16870; 5'/3'-nucleotidase: WS86_08685.
  trans-3-Chloroacrylic acid <=> trans-3-Chloroallyl aldehyde. trans-3-Chloroallyl aldehyde + H2O <=> trans-3-Chloroacrylic acid + 2 H+ (R05237, EC 1.2.1.3). Catalysed by aldehyde dehydrogenase (NAD+): WS86_09030, WS86_13915, WS86_19365.
  trans-3-Chloroallyl aldehyde <=> trans-3-Chloro-2-propene-1-ol. trans-3-Chloro-2-propene-1-ol + NAD+ <=> trans-3-Chloroallyl aldehyde + NADH + H+ (R05233, EC 1.1.1.1). Catalysed by S-(hydroxymethyl)glutathione dehydrogenase / alcohol dehydrogenase: WS86_14875; alcohol dehydrogenase, propanol-preferring: WS86_28770, WS86_28910.
  cis-3-Chloroacrylic acid <=> cis-3-Chloroallyl aldehyde. cis-3-Chloroallyl aldehyde + H2O <=> cis-3-Chloroacrylic acid + 2 H+ (R05238, EC 1.2.1.3). Catalysed by aldehyde dehydrogenase (NAD+): WS86_09030, WS86_13915, WS86_19365.
  cis-3-Chloroallyl aldehyde <=> cis-3-Chloro-2-propene-1-ol. cis-3-Chloro-2-propene-1-ol + NAD+ <=> cis-3-Chloroallyl aldehyde + NADH + H+ (R05234, EC 1.1.1.1). Catalysed by S-(hydroxymethyl)glutathione dehydrogenase / alcohol dehydrogenase: WS86_14875; alcohol dehydrogenase, propanol-preferring: WS86_28770, WS86_28910.
  Chloroacetic acid <=> Chloroacetaldehyde. Chloroacetaldehyde + NAD+ + H2O <=> Chloroacetic acid + NADH + H+ (R05286, EC 1.2.1.3). Catalysed by aldehyde dehydrogenase (NAD+): WS86_09030, WS86_13915, WS86_19365.
  Chloroacetic acid <=> Glycolate. Chloroacetic acid + H2O <=> Glycolate + Hydrochloric acid (R05287, EC 3.8.1.2, 3.8.1.3). Catalysed by 2-haloacid dehalogenase: WS86_02855, WS86_07540, WS86_19370, WS86_28490; haloacetate dehalogenase: WS86_17425.
  cis-2-Chloro-4-carboxymethylenebut-2-en-1,4-olide <=> 2-Chloromaleylacetate. cis-2-Chloro-4-carboxymethylenebut-2-en-1,4-olide + H2O <=> 2-Chloromaleylacetate (R05511, EC 3.1.1.45). Catalysed by carboxymethylenebutenolidase: WS86_01560, WS86_27945.
  D-Arabitol <=> D-Xylulose. D-Arabitol + NAD+ <=> D-Xylulose + NADH + H+ (R05604, EC 1.1.1.11). Catalysed by D-arabinitol 4-dehydrogenase: WS86_14770.
  D-Galactarate <=> 5-Dehydro-4-deoxy-D-glucarate. D-Galactarate <=> 5-Dehydro-4-deoxy-D-glucarate + H2O (R05608, EC 4.2.1.42). Catalysed by galactarate dehydratase: garD (WS86_18110).
  Cobalt-precorrin 3 <=> Cobalt-precorrin 4. Cobalt-precorrin 3 + S-Adenosyl-L-methionine <=> Cobalt-precorrin 4 + S-Adenosyl-L-homocysteine (R05809, EC 2.1.1.131). Catalysed by cobalt-precorrin 5A hydrolase / cobalt-factor III methyltransferase / precorrin-3B C17-methyltransferase: WS86_09665.
  L-Allothreonine <=> Glycine. L-Allothreonine <=> Glycine + Acetaldehyde (R06171, EC 4.1.2.48). Catalysed by threonine aldolase: WS86_09105, WS86_19975.
  (R,R)-Tartaric acid <=> 2-Hydroxy-3-oxosuccinate. (R,R)-Tartaric acid + NAD+ <=> 2-Hydroxy-3-oxosuccinate + NADH + H+ (R06180, EC 1.1.1.93). Catalysed by tartrate dehydrogenase/decarboxylase / D-malate dehydrogenase: WS86_21200, WS86_31050.
  2-Fluorobenzoate <=> 2-Fluorocyclohexadiene-cis,cis-1,2-diol-1-carboxylate. 2-Fluorobenzoate + NADH + H+ + Oxygen <=> 2-Fluorocyclohexadiene-cis,cis-1,2-diol-1-carboxylate + NAD+ (R08100, EC 1.14.12.10). Catalysed by benzoate/toluate 1,2-dioxygenase subunit alpha: WS86_28710; benzoate/toluate 1,2-dioxygenase subunit beta: WS86_28715; benzoate/toluate 1,2-dioxygenase reductase component: WS86_28720.
  3-Fluorobenzoate <=> 5-Fluorocyclohexadiene-cis,cis-1,2-diol-1-carboxylate. 3-Fluorobenzoate + NADH + H+ + Oxygen <=> 5-Fluorocyclohexadiene-cis,cis-1,2-diol-1-carboxylate + NAD+ (R08109, EC 1.14.12.10). Catalysed by benzoate/toluate 1,2-dioxygenase subunit alpha: WS86_28710; benzoate/toluate 1,2-dioxygenase subunit beta: WS86_28715; benzoate/toluate 1,2-dioxygenase reductase component: WS86_28720.
  5-Fluorocyclohexadiene-cis,cis-1,2-diol-1-carboxylate <=> 4-Fluorocatechol. 5-Fluorocyclohexadiene-cis,cis-1,2-diol-1-carboxylate + NAD+ <=> 4-Fluorocatechol + NADH + CO2 + H+ (R08112, EC 1.3.1.25). Catalysed by dihydroxycyclohexadiene carboxylate dehydrogenase: benD.
  4-Fluorocatechol <=> 3-Fluoro-cis,cis-muconate. 4-Fluorocatechol + Oxygen <=> 3-Fluoro-cis,cis-muconate (R08115, EC 1.13.11.1). Catalysed by catechol 1,2-dioxygenase: WS86_28610.
  3-Fluoro-cis,cis-muconate <=> 4-Fluoromuconolactone (R08116, EC 5.5.1.1). Catalysed by muconate cycloisomerase: WS86_28605.
  4-Fluoromuconolactone <=> 2-Maleylacetate. 4-Fluoromuconolactone + H2O <=> 2-Maleylacetate + Hydrofluoric acid (R08121, EC 3.1.1.45). Catalysed by carboxymethylenebutenolidase: WS86_01560, WS86_27945.
  4-Fluorobenzoate <=> 4-Fluorocyclohexadiene-cis,cis-1,2-diol-1-carboxylate. 4-Fluorobenzoate + NADH + H+ + Oxygen <=> 4-Fluorocyclohexadiene-cis,cis-1,2-diol-1-carboxylate + NAD+ (R08110, EC 1.14.12.10). Catalysed by benzoate/toluate 1,2-dioxygenase subunit alpha: WS86_28710; benzoate/toluate 1,2-dioxygenase subunit beta: WS86_28715; benzoate/toluate 1,2-dioxygenase reductase component: WS86_28720.
  4-Fluorocyclohexadiene-cis,cis-1,2-diol-1-carboxylate <=> 4-Fluorocatechol. 4-Fluorocyclohexadiene-cis,cis-1,2-diol-1-carboxylate + NAD+ <=> 4-Fluorocatechol + NADH + CO2 + H+ (R08113, EC 1.3.1.25). Catalysed by dihydroxycyclohexadiene carboxylate dehydrogenase: benD.
  Ethanol <=> Acetaldehyde. Ethanol + Ubiquinone <=> Acetaldehyde + Ubiquinol (R09479, EC 1.1.5.5). Catalysed by alcohol dehydrogenase (quinone), cytochrome c subunit: WS86_25425.
  1D-chiro-Inositol <=> 1-Keto-D-chiro-inositol. 1D-chiro-Inositol + NAD+ <=> 1-Keto-D-chiro-inositol + NADH + H+ (R09951, EC 1.1.1.369). Catalysed by myo-inositol 2-dehydrogenase / D-chiro-inositol 1-dehydrogenase: WS86_10910, WS86_10915.
  Linamarin <=> Acetone cyanohydrin. Linamarin + H2O <=> Acetone cyanohydrin + beta-D-Glucose (R10040, EC 3.2.1.21). Catalysed by beta-glucosidase: WS86_09420, WS86_09430, WS86_30315.
  Propan-2-ol <=> Acetone. Propan-2-ol + NAD+ <=> Acetone + NADH + H+ (R10703, EC 1.1.1.-). Catalysed by alcohol dehydrogenase: WS86_22925.
  2-Aminoethylphosphonate <=> (2-Amino-1-hydroxyethyl)phosphonate. 2-Aminoethylphosphonate + 2-Oxoglutarate + Oxygen <=> (2-Amino-1-hydroxyethyl)phosphonate + Succinate + CO2 (R10724, EC 1.14.11.46). Catalysed by 2-aminoethylphosphonate dioxygenase: WS86_03975.
  L-Allothreonine <=> L-2-Amino-3-oxobutanoic acid. L-Allothreonine + NADP+ <=> L-2-Amino-3-oxobutanoic acid + NADPH + H+ (R10851, EC 1.1.1.381). Catalysed by 3-hydroxy acid dehydrogenase / malonic semialdehyde reductase: WS86_04460.
  (S)-2-Aminobutanoate <=> 2-Oxobutanoate. (S)-2-Aminobutanoate + 2-Oxoglutarate <=> 2-Oxobutanoate + L-Glutamate (R10991, EC 2.6.1.42). Catalysed by branched-chain amino acid aminotransferase: WS86_15010, WS86_28150.
  (S)-2-Aminobutanoate <=> gamma-L-Glutamyl-L-2-aminobutyrate. ATP + L-Glutamate + (S)-2-Aminobutanoate <=> ADP + Orthophosphate + gamma-L-Glutamyl-L-2-aminobutyrate (R10993, EC 6.3.2.2). Catalysed by glutamate---cysteine ligase: WS86_16695, WS86_18495.
  gamma-L-Glutamyl-L-2-aminobutyrate <=> Ophthalmate. ATP + gamma-L-Glutamyl-L-2-aminobutyrate + Glycine <=> ADP + Orthophosphate + Ophthalmate (R10994, EC 6.3.2.3). Catalysed by glutathione synthase: WS86_16690.
  H. pylori KDO2-lipid IVA <=> Stearoyl-KDO2-lipid IVA. Octadecanoyl-[acyl-carrier protein] + H. pylori KDO2-lipid IVA <=> Stearoyl-KDO2-lipid IVA + Acyl-carrier protein (R12193, EC 2.3.1.-). Catalysed by Kdo2-lipid IVA lauroyltransferase/acyltransferase: WS86_18195.
  Acyl-[acyl-carrier protein] <=> Acyl phosphate. Acyl-[acyl-carrier protein] + Orthophosphate <=> Acyl phosphate + Acyl-carrier protein (R12240, EC 2.3.1.274). Catalysed by phosphate acyltransferase: WS86_06170.
  Daidzin <=> Daidzein. Daidzin + H2O <=> Daidzein + beta-D-Glucose (R13051, EC 3.2.1.21). Catalysed by beta-glucosidase: WS86_09420, WS86_09430, WS86_30315.
  Acyl-[acyl-carrier protein] + Malonyl-[acyl-carrier protein] <=> 3-Oxoacyl-[acyl-carrier protein] + CO2 + Acyl-carrier protein (R02768, EC 2.3.1.179). Catalysed by 3-oxoacyl-[acyl-carrier-protein] synthase II: WS86_06195.

## Other genes on the map
  WS86_02555: ubiquinol-cytochrome c reductase iron-sulfur subunit [K00411; EC 7.1.1.8]
  WS86_02560: cytochrome B [K00412]
  WS86_02565: cytochrome C [K00413]
  WS86_09270: cytochrome bd biosynthesis protein [K00424; EC 7.1.1.7]
  WS86_16360: cyd operon protein YbgT [K00424; EC 7.1.1.7]
  WS86_14385: aminotransferase [K00507; EC 1.14.19.1]
  WS86_29420: fatty acid desaturase [K00507; EC 1.14.19.1]
  WS86_29435: fatty acid desaturase [K00507; EC 1.14.19.1]
  WS86_00970: ATP synthase F0F1 subunit A [K02108]
  WS86_28940: ATP synthase F0F1 subunit A [K02108]
  WS86_00980: ATP synthase subunit B [K02109]
  WS86_28930: ATP synthase F0 subunit B [K02109]
  WS86_00975: ATP synthase F0F1 subunit C [K02110]
  WS86_28935: ATP F0F1 synthase subunit C [K02110]
  WS86_00990: ATP synthase subunit alpha [K02111; EC 7.1.2.2, 7.2.2.1]
  WS86_01000: ATP synthase subunit beta [K02112; EC 7.1.2.2, 7.2.2.1]
  WS86_00985: ATP synthase F0F1 subunit delta [K02113]
  WS86_01005: ATP synthase F0F1 subunit epsilon [K02114]
  WS86_28955: ATP synthase F0F1 subunit epsilon [K02114]
  WS86_00995: ATP F0F1 synthase subunit gamma [K02115]
  WS86_28920: ATP synthase F1 subunit gamma [K02115]
  WS86_16595: cytochrome C oxidase assembly protein [K02258]
  WS86_12465: cytochrome C oxidase subunit I [K02274; EC 7.1.1.9]
  WS86_16600: cytochrome oxidase subunit I [K02274; EC 7.1.1.9]
  WS86_30195: cytochrome oxidase subunit I [K02274; EC 7.1.1.9]
  WS86_08445: cytochrome-c oxidase [K02275; EC 7.1.1.9]
  WS86_12470: cytochrome C oxidase subunit II [K02275; EC 7.1.1.9]
  WS86_16605: cytochrome-c oxidase [K02275; EC 7.1.1.9]
  WS86_16585: MFS transporter [K02276; EC 7.1.1.9]
  WS86_06600: hypothetical protein [K02299]
  WS86_28650: hypothetical protein [K02299]
  WS86_06595: cytochrome o ubiquinol oxidase subunit IV [K02300]
  WS86_28645: cytochrome o ubiquinol oxidase subunit IV [K02300]
  WS86_04940: lipopolysaccharide heptosyltransferase I [K02841; EC 2.4.99.23]
  WS86_05330: ADP-heptose--LPS heptosyltransferase [K02841; EC 2.4.99.23]
  WS86_15020: ADP-heptose--LPS heptosyltransferase [K02843; EC 2.4.99.24]
  WS86_13130: glycosyl transferase family 1 [K02849; EC 2.4.99.25]
  WS86_03065: cell division protein [K03587; EC 3.4.16.4]
  WS86_24945: cell division protein [K03587; EC 3.4.16.4]
  WS86_25295: penicillin-binding protein [K03587; EC 3.4.16.4]
  WS86_03355: monofunctional biosynthetic peptidoglycan transglycosylase [K03814; EC 2.4.99.28]
  WS86_27965: pyridine nucleotide-disulfide oxidoreductase [K03885; EC 1.6.5.9]
  WS86_28890: pyridine nucleotide-disulfide oxidoreductase [K03885; EC 1.6.5.9]
  WS86_02290: penicillin-binding protein [K05366; EC 2.4.99.28, 3.4.16.4]
  WS86_08015: penicillin-binding protein [K05366; EC 2.4.99.28, 3.4.16.4]
  WS86_18930: penicillin-binding protein [K05366; EC 2.4.99.28, 3.4.16.4]
  WS86_19985: penicillin-binding protein [K05366; EC 2.4.99.28, 3.4.16.4]
  WS86_18340: penicillin-binding protein 2 [K05515; EC 3.4.16.4]
  WS86_16825: peptidase [K07258; EC 3.4.16.4]
  WS86_25290: peptidase M15 [K07258; EC 3.4.16.4]
  WS86_14950: D-alanyl-D-alanine carboxypeptidase [K07259; EC 3.4.16.4, 3.4.21.-]
  WS86_01635: cytochrome C [K08738]
  WS86_14175: cytochrome C [K08738]
  WS86_28785: cytochrome C [K08738]
  WS86_09760: ornithine monooxygenase [K10531; EC 1.14.13.195, 1.14.13.196]
  WS86_21100: MBL fold metallo-hydrolase [K20257; EC 3.1.2.32]
  WS86_06700: sterol-binding protein [K24843]

## Modules complete in this genome
  Valine/isoleucine biosynthesis, pyruvate => valine / 2-oxobutanoate => isoleucine (M00019)
  Serine biosynthesis, glycerate-3P => serine (M00020)
  Cysteine biosynthesis, serine => cysteine (M00021)
  Shikimate pathway, phosphoenolpyruvate + erythrose-4P => chorismate (M00022)
  Tryptophan biosynthesis, chorismate => tryptophan (M00023)
  Phenylalanine biosynthesis, chorismate => phenylpyruvate => phenylalanine (M00024)
  Tyrosine biosynthesis, chorismate => HPP => tyrosine (M00025)
  Tetrahydrofolate biosynthesis, GTP => THF (M00126)
  Histidine biosynthesis, PRPP => histidine (M00026)
  Ornithine biosynthesis, glutamate => ornithine (M00028)
  De novo purine biosynthesis, PRPP + glutamine => IMP (M00048)
  Adenine ribonucleotide biosynthesis, IMP => ADP,ATP (M00049)
  Guanine ribonucleotide biosynthesis, IMP => GDP,GTP (M00050)
  Pyrimidine ribonucleotide biosynthesis, UMP => UDP/UTP,CDP/CTP (M00052)
  Deoxyribonucleotide biosynthesis, ADP/GDP/CDP/UDP => dATP/dGTP/dCTP/dUTP (M00053)
  Leucine degradation, leucine => acetoacetate + acetyl-CoA (M00036)
  beta-Oxidation, acyl-CoA synthesis (M00086)
  CMP-KDO biosynthesis, ribulose-5P => CMP-KDO (M00063)
  ADP-LDmanHep biosynthesis, sedoheptulose-7P => ADP-LDmanHep (M00064)
  Cytochrome bd ubiquinol oxidase (M00153)
  Tyrosine degradation, tyrosine => homogentisate (M00044)
  Histidine degradation, histidine => N-formiminoglutamate => glutamate (M00045)
  NADH:quinone oxidoreductase, prokaryotes (M00144)
  Succinate dehydrogenase, prokaryotes (M00149)
  Citrate cycle, first carbon oxidation, oxaloacetate => 2-oxoglutarate (M00010)
  Citrate cycle, second carbon oxidation, 2-oxoglutarate => oxaloacetate (M00011)
  Glyoxylate cycle (M00012)
  Glycolysis, core module involving three-carbon compounds (M00002)
  Gluconeogenesis, oxaloacetate => fructose-6P (M00003)
  Pentose phosphate pathway (Pentose phosphate cycle) (M00004)
  PRPP biosynthesis, ribose-5P => PRPP (M00005)
  Pentose phosphate pathway, oxidative phase, glucose-6P => ribulose-5P (M00006)
  Glycolysis (Embden-Meyerhof pathway), glucose => pyruvate (M00001)
  NAD biosynthesis, aspartate => quinolinate => NAD (M00115)
  Ubiquinone biosynthesis, prokaryotes, chorismate (+ polyprenyl-PP) => ubiquinol (M00117)
  Glutathione biosynthesis, glutamate => glutathione (M00118)
  Pantothenate biosynthesis, valine/L-aspartate => pantothenate (M00119)
  Pentose phosphate pathway, non-oxidative phase, fructose-6P => ribose-5P (M00007)
  Entner-Doudoroff pathway, glucose-6P => glyceraldehyde-3P + pyruvate (M00008)
  Citrate cycle (TCA cycle, Krebs cycle) (M00009)
  Proline biosynthesis, glutamate => proline (M00015)
  Lysine biosynthesis, succinyl-DAP pathway, aspartate => lysine (M00016)
  Threonine biosynthesis, aspartate => homoserine => threonine (M00018)
  Coenzyme A biosynthesis, pantothenate => CoA (M00120)
  Heme biosynthesis, plants and bacteria, glutamate => heme (M00121)
  Cobalamin biosynthesis, cobyrinate a,c-diamide => cobalamin (M00122)
  Biotin biosynthesis, pimeloyl-ACP/CoA => biotin (M00123)
  Acylglycerol degradation (M00098)
  Assimilatory sulfate reduction, sulfate => H2S (M00176)
  Homoprotocatechuate degradation, homoprotocatechuate => 2-oxohept-3-enedioate (M00533)
  Cytochrome bc1 complex respiratory unit (M00151)
  Cytochrome c oxidase, prokaryotes (M00155)
  UDP-Glc biosynthesis, Glc => UDP-Glc (M00549)
  Galactonate degradation, De Ley-Doudoroff pathway, galactonate => glycerate-3P (M00552)
  Betaine biosynthesis, choline => betaine (M00555)
  Glycine cleavage system (M00621)
  Cytochrome o ubiquinol oxidase (M00417)
  Assimilatory nitrate reduction, nitrate => ammonia (M00531)
  Dissimilatory nitrate reduction, nitrate => ammonia (M00530)
  Benzoate degradation, benzoate => catechol / methylbenzoate => methylcatechol (M00551)
  Nicotinate degradation, nicotinate => fumarate (M00622)
  Anthranilate degradation, anthranilate => catechol (M00637)
  Catechol ortho-cleavage, catechol => 3-oxoadipate (M00568)
  Isoleucine biosynthesis, threonine => 2-oxobutanoate => isoleucine (M00570)
  F-type ATPase, prokaryotes and chloroplasts (M00157)
  Phosphate acetyltransferase-acetate kinase pathway, acetyl-CoA => acetate (M00579)
  Leucine biosynthesis, 2-oxoisovalerate => 2-oxoisocaproate (M00432)
  Fatty acid biosynthesis, initiation (M00082)
  Fatty acid biosynthesis, elongation (M00083)
  CAM (Crassulacean acid metabolism), dark (M00168)
  Pyruvate oxidation, pyruvate => acetyl-CoA (M00307)
  beta-Oxidation (M00087)
  Phosphatidylcholine (PC) biosynthesis, PE => PC (M00091)
  Phosphatidylethanolamine (PE) biosynthesis, PA => PS => PE (M00093)
  Arginine biosynthesis, ornithine => arginine (M00844)
  Pyrrolnitrin biosynthesis, tryptophan => pyrrolnitrin (M00790)
  dTDP-L-Rha biosynthesis, Glc-1P => dTDP-L-Rha (M00793)
  Arginine succinyltransferase pathway, arginine => glutamate (M00879)
  Lipoic acid biosynthesis, plants and bacteria, octanoyl-ACP => dihydrolipoyl-E2/H (M00881)
  Molybdenum cofactor biosynthesis, GTP => molybdenum cofactor (M00880)
  Pyrimidine deoxyribonucleotide biosynthesis, UDP => dTTP (M00938)
  Betaine degradation, bacteria, betaine => pyruvate (M00975)
  Hydroxyproline degradation, trans-4-hydroxy-L-proline => 2-oxoglutarate (M00948)
  Proline degradation, proline => glutamate (M00970)
  Guanine ribonucleotide degradation, GMP => Urate (M00959)
  UDP-GlcNAc biosynthesis, prokaryotes, Fru-6P => UDP-GlcNAc (M00909)
  Adenine ribonucleotide degradation, AMP => Urate (M00958)
  Thiamine salvage pathway, HMP/HET => TMP (M00899)
  Ubiquinone biosynthesis, O2-independent, prokaryotes, chorismate (+ polyprenyl-PP) => ubiquinol (M00989)
  UDP-MurNAc biosynthesis, Fru-6P => UDP-MurNAc (M00995)
  PreQ1 biosynthesis, GTP => 7-Aminomethyl-7-deazaguanine (M00988)
  UDP-MurNAc biosynthesis, anhMurNAc => UDP-MurNAc (M00996)
  Methylcitrate cycle (M00982)
  GDP-Man biosynthesis, Fru-6P => GDP-Man (M01000)
  GDP-6-deoxy-Tal biosynthesis, GDP-Man => GDP-6-deoxy-Tal (M01019)
